Polyketide sugar unit biosynthesis in Anabaena cylindrica (strain ATCC 27899 / PCC 7122)
Subsystem of Path2Models BMID000000142405, a genome-scale metabolic model of Anabaena cylindrica (strain ATCC 27899 / PCC 7122). It holds 3 reactions and 4 genes.
The model assigns no subsystems; reactions are grouped by the KEGG pathway of their KEGG reaction, so a group may be only a fragment of its pathway. Arrows are two-way because the pipeline did not curate directions.

1. dTDP-6-deoxy-L-talose:NADP+ 4-oxidoreductase, EC 1.1.1.133, 1.1.1.134
   H(+) + dTDP-4-dehydro-6-deoxy-L-mannose(2-) + NADPH <=> NADP(+) + dTDP-6-deoxy-beta-L-mannose  (intracellular)
   Genes: Anacy_1935

2. dTDP-4-dehydro-6-deoxy-D-glucose 3,5-epimerase, EC 5.1.3.13
   dTDP-4-dehydro-6-deoxy-L-mannose(2-) <=> dTDP-4-dehydro-6-deoxy-alpha-D-glucose  (intracellular)
   Genes: Anacy_0287

3. dTDPglucose 4,6-hydro-lyase, EC 4.2.1.46
   H2O + dTDP-4-dehydro-6-deoxy-alpha-D-glucose <=> dTDP-alpha-D-glucose  (intracellular)
   Genes: Anacy_2845 or Anacy_3766